model with BCC7051 biomass (nachonase/corOryzae): Propanoate and butanoate metabolism
Organism: an organism or community that the file does not name
17 reactions and 18 genes.

- atp + CoA + propionate => amp + diphosphate + propionyl-coa in the mitochondria. propanoate:CoA ligase (AMP-forming) (EC 6.2.1.17), encoded by OAory_01094830. Included by getModelFromHomology
- h2o + oxaloacetate + propionyl-coa => 2-methylcitrate + CoA in the mitochondria. propanoyl-CoA:oxaloacetate C-propanoyltransferase (thioester-hydrolysing, 1-carboxyethyl-forming), encoded by OAory_01048980 or OAory_01081610. Included by getModelFromHomology
- h2o + (z)-but-2-ene-1,2,3-tricarboxylate <=> 2-methylcitrate in the mitochondria. 2-hydroxybutane-1,2,3-tricarboxylate hydro-lyase, encoded by OAory_01015820 or OAory_01035910 or OAory_01039490. Included by getModelFromHomology
- 2-oxobutanoate + lipoamide-[enzyme] => co2 + s-propionyldihydrolipoamide-[enzyme] in the mitochondria. 2-oxobutanoate:[dihydrolipoyllysine-residue propionyltransferase]-lipoyllysine 2-oxidoreductase (decarboxylating, acceptor-propionylating), encoded by OAory_01004070 or OAory_01057660. Included by getModelFromHomology
- CoA + s-propionyldihydrolipoamide-[enzyme] => propionyl-coa + dihydrolipoamide-[enzyme] in the mitochondria. propionyl-CoA:enzyme N6-(dihydrolipoyl)lysine S-propionyltransferase, encoded by OAory_01004070 or OAory_01101940. Included by getModelFromHomology
- h2o + (z)-but-2-ene-1,2,3-tricarboxylate <=> methylisocitrate in the mitochondria. (2S,3R)-3-Hydroxybutane-1,2,3-tricarboxylate hydro-lyase, encoded by OAory_01051780 or OAory_01070660. Included by getModelFromHomology
- methylisocitrate <=> pyruvate + succinate in the mitochondria. (2S,3R)-3-hydroxybutane-1,2,3-tricarboxylate pyruvate-lyase (succinate-forming), encoded by OAory_01051780 or OAory_01070660. Included by getModelFromHomology
- nadp(+) + 3-hydroxybutyryl-coa <=> acetoacetyl-coa + nadph in the mitochondria. (S)-3-hydroxybutanoyl-CoA:NADP+ oxidoreductase (EC 1.1.1.157), encoded by OAory_01022230. Included by getModelFromHomology
- s-adenosyl-l-methionine => 5'-s-methyl-5'-thioadenosine + 1-aminocyclopropanecarboxylate in the cytosol. 1-amicyclopropane-1-carboxylate synthase, encoded by OAory_01063410. Included by getModelFromHomology
- h2o + 1-aminocyclopropanecarboxylate => 2-oxobutanoate + nh3 in the cytosol. 1-aminocyclopropane-1-carboxylate aminohydrolase (isomerizing) (EC 3.5.99.7), encoded by OAory_01017400. Included by getModelFromHomology
- fad + (s)-2-hydroxyglutarate => 2-oxoglutarate + fadh2 in the cytosol. L-2-hydroxyglutarate dehydrogenase, encoded by OAory_01058550. Included by getModelFromHomology
- (r)-3-hydroxybutanoate + nad(+) => acetoacetate + nadh in the cytosol. 3-hydroxybutyrate dehydrogenase, encoded by OAory_01074380. Included by getModelFromHomology
- acetoacetate + atp + CoA => acetoacetyl-coa + amp + diphosphate in the cytosol. acetoacetate:CoA ligase (AMP-forming) (EC 6.2.1.16), encoded by OAory_01105380. Included by getModelFromHomology
- (s)-methylmalonyl-coa => co2 + propionyl-coa in the cytosol. Methylmalonyl-CoA decarboxylase (EC 4.1.1.41), encoded by OAory_01019910. Included by getModelFromHomology
- h2o + oxaloacetate + propionyl-coa => CoA + 2-methylcitrate in the peroxisome. Methylcitrate synthase (EC 2.3.3.5), encoded by OAory_01048980 or OAory_01081610. Included by getModelFromHomology
- 2-methylcitrate <=> h2o + (z)-but-2-ene-1,2,3-tricarboxylate in the peroxisome. Methylcitrate dehydratase (EC 4.2.1.79), encoded by OAory_01015820 or OAory_01035910 or OAory_01039490. Included by getModelFromHomology
- (2s,3r)-3-hydroxybutane-1,2,3-tricarboxylate <=> pyruvate + succinate in the peroxisome. Methylisocitrate lyase (EC 4.1.3.30), encoded by OAory_01051780 or OAory_01070660. Included by getModelFromHomology